Linoleate metabolism in Homo sapiens
Subsystem of ecModel_batch (SysBioChalmers/EnzymeConstrained_humanModels), a genome-scale metabolic model of Homo sapiens. It holds 88 reactions and 17 genes.

1. (arm)
   13(S)-HPODE + H+ + NADPH → pmet_HMR_2441  (cytosol)
   Genes: PRDX6 or GPX8 or GPX4 or GPX2 or GPX3 or GPX1

2. (No1)
   1.3275e-08 prot_P30041 [extracellular] + pmet_HMR_2441 [cytosol] → 13(S)-HODE [cytosol] + H2O [cytosol] + NADP+ [cytosol]
   Genes: PRDX6

3. (No2)
   4.1459e-07 prot_Q8TED1 [extracellular] + pmet_HMR_2441 [cytosol] → 13(S)-HODE [cytosol] + H2O [cytosol] + NADP+ [cytosol]
   Genes: GPX8

4. (No3)
   3.0525e-06 prot_P36969 [extracellular] + pmet_HMR_2441 [cytosol] → 13(S)-HODE [cytosol] + H2O [cytosol] + NADP+ [cytosol]
   Genes: GPX4

5. (No4)
   4.1459e-07 prot_P18283 [extracellular] + pmet_HMR_2441 [cytosol] → 13(S)-HODE [cytosol] + H2O [cytosol] + NADP+ [cytosol]
   Genes: GPX2

6. (No5)
   4.1459e-07 prot_P22352 [extracellular] + pmet_HMR_2441 [cytosol] → 13(S)-HODE [cytosol] + H2O [cytosol] + NADP+ [cytosol]
   Genes: GPX3

7. (No6)
   4.1459e-07 prot_P07203 [extracellular] + pmet_HMR_2441 [cytosol] → 13(S)-HODE [cytosol] + H2O [cytosol] + NADP+ [cytosol]
   Genes: GPX1

8. (arm)
   H+ + linoleate + NADPH + O2 → pmet_HMR_2455  (cytosol)
   Genes: CYP2D6 or CYP3A5 or CYP1B1 or CYP2S1 or CYP4F12 or CYP2B6

9. (No1)
   pmet_HMR_2455 [cytosol] + 2.1786e-05 prot_P10635 [extracellular] → 9(10)-EpOME [cytosol] + H2O [cytosol] + NADP+ [cytosol]
   Genes: CYP2D6

10. (No1)
   9(10)-EpOME [cytosol] + H2O [cytosol] + 0.00020745 prot_P07099 [extracellular] → 9,10-hydroxyoctadec-12(Z)-enoate [cytosol]
   Genes: EPHX1

11. (reversible) (No1)
   9,10-hydroxyoctadec-12(Z)-enoate [cytosol] + 0.00020745 prot_P07099 [extracellular] → 9(10)-EpOME [cytosol] + H2O [cytosol]
   Genes: EPHX1

12. (reversible) (arm)
   9,10-hydroxyoctadec-12(Z)-enoate + UDP-glucuronate → pmet_HMR_2463_REV  (cytosol)
   Genes: UGT1A6 or UGT1A1 or UGT1A10 or UGT1A4

13. (reversible) (No1)
   1.9399e-07 prot_P19224 [extracellular] + pmet_HMR_2463_REV [cytosol] → 10-hydroxy-octadec-(12Z)-enoate-9-beta-D-glucuronide [cytosol] + H+ [cytosol] + UDP [cytosol]
   Genes: UGT1A6

14. (arm)
   10-hydroxy-octadec-(12Z)-enoate-9-beta-D-glucuronide + H+ + UDP → pmet_HMR_2463  (cytosol)
   Genes: UGT1A6 or UGT1A1 or UGT1A10 or UGT1A4

15. (No1)
   1.9399e-07 prot_P19224 [extracellular] + pmet_HMR_2463 [cytosol] → 9,10-hydroxyoctadec-12(Z)-enoate [cytosol] + UDP-glucuronate [cytosol]
   Genes: UGT1A6

16. (arm)
   12,13-hydroxyoctadec-9(z)-enoate + UDP-glucuronate → pmet_HMR_2467  (cytosol)
   Genes: UGT1A6 or UGT1A1 or UGT1A10 or UGT1A4

17. (No1)
   1.9399e-07 prot_P19224 [extracellular] + pmet_HMR_2467 [cytosol] → 12-hydroxy-13-O-D-glucuronoside-octadec-(9Z)-enoate [cytosol] + H+ [cytosol] + UDP [cytosol]
   Genes: UGT1A6

18. (reversible) (arm)
   12-hydroxy-13-O-D-glucuronoside-octadec-(9Z)-enoate + H+ + UDP → pmet_HMR_2467_REV  (cytosol)
   Genes: UGT1A6 or UGT1A1 or UGT1A10 or UGT1A4

19. (reversible) (No1)
   1.9399e-07 prot_P19224 [extracellular] + pmet_HMR_2467_REV [cytosol] → 12,13-hydroxyoctadec-9(z)-enoate [cytosol] + UDP-glucuronate [cytosol]
   Genes: UGT1A6

20. (arm)
   12,13-hydroxyoctadec-9(z)-enoate + UDP-glucuronate → pmet_HMR_2469  (cytosol)
   Genes: UGT1A6 or UGT1A1 or UGT1A10 or UGT1A4

21. (No1)
   1.9399e-07 prot_P19224 [extracellular] + pmet_HMR_2469 [cytosol] → 12-O-D-glucuronoside-13-hydroxyoctadec-(9Z)-enoate [cytosol] + H+ [cytosol] + UDP [cytosol]
   Genes: UGT1A6

22. (reversible) (arm)
   12-O-D-glucuronoside-13-hydroxyoctadec-(9Z)-enoate + H+ + UDP → pmet_HMR_2469_REV  (cytosol)
   Genes: UGT1A6 or UGT1A1 or UGT1A10 or UGT1A4

23. (reversible) (No1)
   1.9399e-07 prot_P19224 [extracellular] + pmet_HMR_2469_REV [cytosol] → 12,13-hydroxyoctadec-9(z)-enoate [cytosol] + UDP-glucuronate [cytosol]
   Genes: UGT1A6

24. (reversible) (No1)
   12,13-hydroxyoctadec-9(z)-enoate [cytosol] + 0.00020745 prot_P07099 [extracellular] → 12(13)-EpOME [cytosol] + H2O [cytosol]
   Genes: EPHX1

25. (No1)
   12(13)-EpOME [cytosol] + H2O [cytosol] + 0.00020745 prot_P07099 [extracellular] → 12,13-hydroxyoctadec-9(z)-enoate [cytosol]
   Genes: EPHX1

26. (reversible) (No2)
   1.9399e-07 prot_P22309 [extracellular] + pmet_HMR_2469_REV [cytosol] → 12,13-hydroxyoctadec-9(z)-enoate [cytosol] + UDP-glucuronate [cytosol]
   Genes: UGT1A1

27. (reversible) (No3)
   1.9399e-07 prot_Q9HAW8 [extracellular] + pmet_HMR_2469_REV [cytosol] → 12,13-hydroxyoctadec-9(z)-enoate [cytosol] + UDP-glucuronate [cytosol]
   Genes: UGT1A10

28. (reversible) (No4)
   1.9399e-07 prot_P22310 [extracellular] + pmet_HMR_2469_REV [cytosol] → 12,13-hydroxyoctadec-9(z)-enoate [cytosol] + UDP-glucuronate [cytosol]
   Genes: UGT1A4

29. (No2)
   1.9399e-07 prot_P22309 [extracellular] + pmet_HMR_2469 [cytosol] → 12-O-D-glucuronoside-13-hydroxyoctadec-(9Z)-enoate [cytosol] + H+ [cytosol] + UDP [cytosol]
   Genes: UGT1A1

30. (No3)
   1.9399e-07 prot_Q9HAW8 [extracellular] + pmet_HMR_2469 [cytosol] → 12-O-D-glucuronoside-13-hydroxyoctadec-(9Z)-enoate [cytosol] + H+ [cytosol] + UDP [cytosol]
   Genes: UGT1A10

31. (No4)
   1.9399e-07 prot_P22310 [extracellular] + pmet_HMR_2469 [cytosol] → 12-O-D-glucuronoside-13-hydroxyoctadec-(9Z)-enoate [cytosol] + H+ [cytosol] + UDP [cytosol]
   Genes: UGT1A4

32. (reversible) (No2)
   1.9399e-07 prot_P22309 [extracellular] + pmet_HMR_2467_REV [cytosol] → 12,13-hydroxyoctadec-9(z)-enoate [cytosol] + UDP-glucuronate [cytosol]
   Genes: UGT1A1

33. (reversible) (No3)
   1.9399e-07 prot_Q9HAW8 [extracellular] + pmet_HMR_2467_REV [cytosol] → 12,13-hydroxyoctadec-9(z)-enoate [cytosol] + UDP-glucuronate [cytosol]
   Genes: UGT1A10

34. (reversible) (No4)
   1.9399e-07 prot_P22310 [extracellular] + pmet_HMR_2467_REV [cytosol] → 12,13-hydroxyoctadec-9(z)-enoate [cytosol] + UDP-glucuronate [cytosol]
   Genes: UGT1A4

35. (No2)
   1.9399e-07 prot_P22309 [extracellular] + pmet_HMR_2467 [cytosol] → 12-hydroxy-13-O-D-glucuronoside-octadec-(9Z)-enoate [cytosol] + H+ [cytosol] + UDP [cytosol]
   Genes: UGT1A1

36. (No3)
   1.9399e-07 prot_Q9HAW8 [extracellular] + pmet_HMR_2467 [cytosol] → 12-hydroxy-13-O-D-glucuronoside-octadec-(9Z)-enoate [cytosol] + H+ [cytosol] + UDP [cytosol]
   Genes: UGT1A10

37. (No4)
   1.9399e-07 prot_P22310 [extracellular] + pmet_HMR_2467 [cytosol] → 12-hydroxy-13-O-D-glucuronoside-octadec-(9Z)-enoate [cytosol] + H+ [cytosol] + UDP [cytosol]
   Genes: UGT1A4

38. (No2)
   1.9399e-07 prot_P22309 [extracellular] + pmet_HMR_2463 [cytosol] → 9,10-hydroxyoctadec-12(Z)-enoate [cytosol] + UDP-glucuronate [cytosol]
   Genes: UGT1A1

39. (No3)
   1.9399e-07 prot_Q9HAW8 [extracellular] + pmet_HMR_2463 [cytosol] → 9,10-hydroxyoctadec-12(Z)-enoate [cytosol] + UDP-glucuronate [cytosol]
   Genes: UGT1A10

40. (No4)
   1.9399e-07 prot_P22310 [extracellular] + pmet_HMR_2463 [cytosol] → 9,10-hydroxyoctadec-12(Z)-enoate [cytosol] + UDP-glucuronate [cytosol]
   Genes: UGT1A4

41. (reversible) (No2)
   1.9399e-07 prot_P22309 [extracellular] + pmet_HMR_2463_REV [cytosol] → 10-hydroxy-octadec-(12Z)-enoate-9-beta-D-glucuronide [cytosol] + H+ [cytosol] + UDP [cytosol]
   Genes: UGT1A1

42. (reversible) (No3)
   1.9399e-07 prot_Q9HAW8 [extracellular] + pmet_HMR_2463_REV [cytosol] → 10-hydroxy-octadec-(12Z)-enoate-9-beta-D-glucuronide [cytosol] + H+ [cytosol] + UDP [cytosol]
   Genes: UGT1A10

43. (reversible) (No4)
   1.9399e-07 prot_P22310 [extracellular] + pmet_HMR_2463_REV [cytosol] → 10-hydroxy-octadec-(12Z)-enoate-9-beta-D-glucuronide [cytosol] + H+ [cytosol] + UDP [cytosol]
   Genes: UGT1A4

44. (No2)
   pmet_HMR_2455 [cytosol] + 2.1786e-05 prot_P20815 [extracellular] → 9(10)-EpOME [cytosol] + H2O [cytosol] + NADP+ [cytosol]
   Genes: CYP3A5

45. (No3)
   2.1786e-05 prot_Q16678 [extracellular] + pmet_HMR_2455 [cytosol] → 9(10)-EpOME [cytosol] + H2O [cytosol] + NADP+ [cytosol]
   Genes: CYP1B1

46. (No4)
   pmet_HMR_2455 [cytosol] + 2.1786e-05 prot_Q96SQ9 [extracellular] → 9(10)-EpOME [cytosol] + H2O [cytosol] + NADP+ [cytosol]
   Genes: CYP2S1

47. (No5)
   pmet_HMR_2455 [cytosol] + 2.1786e-05 prot_Q9HCS2 [extracellular] → 9(10)-EpOME [cytosol] + H2O [cytosol] + NADP+ [cytosol]
   Genes: CYP4F12

48. (No6)
   pmet_HMR_2455 [cytosol] + 1.177e-05 prot_P20813 [extracellular] → 9(10)-EpOME [cytosol] + H2O [cytosol] + NADP+ [cytosol]
   Genes: CYP2B6

49. (arm)
   H+ + linoleate + NADPH + O2 → pmet_HMR_2456  (endoplasmic reticulum)
   Genes: CYP2D6 or CYP3A5 or CYP1B1 or CYP2S1 or CYP4F12 or CYP2B6

50. (No1)
   2.1786e-05 prot_P10635 [extracellular] + pmet_HMR_2456 [endoplasmic reticulum] → 9(10)-EpOME [endoplasmic reticulum] + H2O [endoplasmic reticulum] + NADP+ [endoplasmic reticulum]
   Genes: CYP2D6

51. (No1)
   9(10)-EpOME [endoplasmic reticulum] + H2O [endoplasmic reticulum] + 0.00020745 prot_P07099 [extracellular] → 9,10-hydroxyoctadec-12(Z)-enoate [endoplasmic reticulum]
   Genes: EPHX1

52. (arm)
   9,10-hydroxyoctadec-12(Z)-enoate + UDP-glucuronate → pmet_HMR_2464  (endoplasmic reticulum)
   Genes: UGT1A6 or UGT1A1 or UGT1A10 or UGT1A4

53. (No1)
   1.9399e-07 prot_P19224 [extracellular] + pmet_HMR_2464 [endoplasmic reticulum] → 10-hydroxy-octadec-(12Z)-enoate-9-beta-D-glucuronide [endoplasmic reticulum] + H+ [endoplasmic reticulum] + UDP [endoplasmic reticulum]
   Genes: UGT1A6

54. (No2)
   1.9399e-07 prot_P22309 [extracellular] + pmet_HMR_2464 [endoplasmic reticulum] → 10-hydroxy-octadec-(12Z)-enoate-9-beta-D-glucuronide [endoplasmic reticulum] + H+ [endoplasmic reticulum] + UDP [endoplasmic reticulum]
   Genes: UGT1A1

55. (No3)
   1.9399e-07 prot_Q9HAW8 [extracellular] + pmet_HMR_2464 [endoplasmic reticulum] → 10-hydroxy-octadec-(12Z)-enoate-9-beta-D-glucuronide [endoplasmic reticulum] + H+ [endoplasmic reticulum] + UDP [endoplasmic reticulum]
   Genes: UGT1A10

56. (No4)
   1.9399e-07 prot_P22310 [extracellular] + pmet_HMR_2464 [endoplasmic reticulum] → 10-hydroxy-octadec-(12Z)-enoate-9-beta-D-glucuronide [endoplasmic reticulum] + H+ [endoplasmic reticulum] + UDP [endoplasmic reticulum]
   Genes: UGT1A4

57. (reversible) (No1)
   9,10-hydroxyoctadec-12(Z)-enoate [endoplasmic reticulum] + 0.00020745 prot_P07099 [extracellular] → 9(10)-EpOME [endoplasmic reticulum] + H2O [endoplasmic reticulum]
   Genes: EPHX1

58. (No2)
   2.1786e-05 prot_P20815 [extracellular] + pmet_HMR_2456 [endoplasmic reticulum] → 9(10)-EpOME [endoplasmic reticulum] + H2O [endoplasmic reticulum] + NADP+ [endoplasmic reticulum]
   Genes: CYP3A5

59. (No3)
   2.1786e-05 prot_Q16678 [extracellular] + pmet_HMR_2456 [endoplasmic reticulum] → 9(10)-EpOME [endoplasmic reticulum] + H2O [endoplasmic reticulum] + NADP+ [endoplasmic reticulum]
   Genes: CYP1B1

60. (No4)
   2.1786e-05 prot_Q96SQ9 [extracellular] + pmet_HMR_2456 [endoplasmic reticulum] → 9(10)-EpOME [endoplasmic reticulum] + H2O [endoplasmic reticulum] + NADP+ [endoplasmic reticulum]
   Genes: CYP2S1

61. (No5)
   2.1786e-05 prot_Q9HCS2 [extracellular] + pmet_HMR_2456 [endoplasmic reticulum] → 9(10)-EpOME [endoplasmic reticulum] + H2O [endoplasmic reticulum] + NADP+ [endoplasmic reticulum]
   Genes: CYP4F12

62. (No6)
   1.177e-05 prot_P20813 [extracellular] + pmet_HMR_2456 [endoplasmic reticulum] → 9(10)-EpOME [endoplasmic reticulum] + H2O [endoplasmic reticulum] + NADP+ [endoplasmic reticulum]
   Genes: CYP2B6

63. (arm)
   H+ + linoleate + NADPH + O2 → pmet_HMR_2457  (cytosol)
   Genes: CYP2D6 or CYP3A5 or CYP1B1 or CYP2S1 or CYP4F12 or CYP2B6

64. (No1)
   2.1786e-05 prot_P10635 [extracellular] + pmet_HMR_2457 [cytosol] → 12(13)-EpOME [cytosol] + H2O [cytosol] + NADP+ [cytosol]
   Genes: CYP2D6

65. (No2)
   2.1786e-05 prot_P20815 [extracellular] + pmet_HMR_2457 [cytosol] → 12(13)-EpOME [cytosol] + H2O [cytosol] + NADP+ [cytosol]
   Genes: CYP3A5

66. (No3)
   2.1786e-05 prot_Q16678 [extracellular] + pmet_HMR_2457 [cytosol] → 12(13)-EpOME [cytosol] + H2O [cytosol] + NADP+ [cytosol]
   Genes: CYP1B1

67. (No4)
   2.1786e-05 prot_Q96SQ9 [extracellular] + pmet_HMR_2457 [cytosol] → 12(13)-EpOME [cytosol] + H2O [cytosol] + NADP+ [cytosol]
   Genes: CYP2S1

68. (No5)
   2.1786e-05 prot_Q9HCS2 [extracellular] + pmet_HMR_2457 [cytosol] → 12(13)-EpOME [cytosol] + H2O [cytosol] + NADP+ [cytosol]
   Genes: CYP4F12

69. (No6)
   1.177e-05 prot_P20813 [extracellular] + pmet_HMR_2457 [cytosol] → 12(13)-EpOME [cytosol] + H2O [cytosol] + NADP+ [cytosol]
   Genes: CYP2B6

70. (arm)
   H+ + linoleate + NADPH + O2 → pmet_HMR_2458  (endoplasmic reticulum)
   Genes: CYP2D6 or CYP3A5 or CYP1B1 or CYP2S1 or CYP4F12 or CYP2B6

71. (No1)
   2.1786e-05 prot_P10635 [extracellular] + pmet_HMR_2458 [endoplasmic reticulum] → 12(13)-EpOME [endoplasmic reticulum] + H2O [endoplasmic reticulum] + NADP+ [endoplasmic reticulum]
   Genes: CYP2D6

72. (No1)
   12(13)-EpOME [endoplasmic reticulum] + H2O [endoplasmic reticulum] + 0.00020745 prot_P07099 [extracellular] → 12,13-hydroxyoctadec-9(z)-enoate [endoplasmic reticulum]
   Genes: EPHX1

73. (arm)
   12,13-hydroxyoctadec-9(z)-enoate + UDP-glucuronate → pmet_HMR_2468  (endoplasmic reticulum)
   Genes: UGT1A6 or UGT1A1 or UGT1A10 or UGT1A4

74. (No1)
   1.9399e-07 prot_P19224 [extracellular] + pmet_HMR_2468 [endoplasmic reticulum] → 12-hydroxy-13-O-D-glucuronoside-octadec-(9Z)-enoate [endoplasmic reticulum] + H+ [endoplasmic reticulum] + UDP [endoplasmic reticulum]
   Genes: UGT1A6

75. (No2)
   1.9399e-07 prot_P22309 [extracellular] + pmet_HMR_2468 [endoplasmic reticulum] → 12-hydroxy-13-O-D-glucuronoside-octadec-(9Z)-enoate [endoplasmic reticulum] + H+ [endoplasmic reticulum] + UDP [endoplasmic reticulum]
   Genes: UGT1A1

76. (No3)
   1.9399e-07 prot_Q9HAW8 [extracellular] + pmet_HMR_2468 [endoplasmic reticulum] → 12-hydroxy-13-O-D-glucuronoside-octadec-(9Z)-enoate [endoplasmic reticulum] + H+ [endoplasmic reticulum] + UDP [endoplasmic reticulum]
   Genes: UGT1A10

77. (No4)
   1.9399e-07 prot_P22310 [extracellular] + pmet_HMR_2468 [endoplasmic reticulum] → 12-hydroxy-13-O-D-glucuronoside-octadec-(9Z)-enoate [endoplasmic reticulum] + H+ [endoplasmic reticulum] + UDP [endoplasmic reticulum]
   Genes: UGT1A4

78. (arm)
   12,13-hydroxyoctadec-9(z)-enoate + UDP-glucuronate → pmet_HMR_2470  (endoplasmic reticulum)
   Genes: UGT1A6 or UGT1A1 or UGT1A10 or UGT1A4

79. (No1)
   1.9399e-07 prot_P19224 [extracellular] + pmet_HMR_2470 [endoplasmic reticulum] → 12-O-D-glucuronoside-13-hydroxyoctadec-(9Z)-enoate [endoplasmic reticulum] + H+ [endoplasmic reticulum] + UDP [endoplasmic reticulum]
   Genes: UGT1A6

80. (No2)
   1.9399e-07 prot_P22309 [extracellular] + pmet_HMR_2470 [endoplasmic reticulum] → 12-O-D-glucuronoside-13-hydroxyoctadec-(9Z)-enoate [endoplasmic reticulum] + H+ [endoplasmic reticulum] + UDP [endoplasmic reticulum]
   Genes: UGT1A1

81. (No3)
   1.9399e-07 prot_Q9HAW8 [extracellular] + pmet_HMR_2470 [endoplasmic reticulum] → 12-O-D-glucuronoside-13-hydroxyoctadec-(9Z)-enoate [endoplasmic reticulum] + H+ [endoplasmic reticulum] + UDP [endoplasmic reticulum]
   Genes: UGT1A10

82. (No4)
   1.9399e-07 prot_P22310 [extracellular] + pmet_HMR_2470 [endoplasmic reticulum] → 12-O-D-glucuronoside-13-hydroxyoctadec-(9Z)-enoate [endoplasmic reticulum] + H+ [endoplasmic reticulum] + UDP [endoplasmic reticulum]
   Genes: UGT1A4

83. (reversible) (No1)
   12,13-hydroxyoctadec-9(z)-enoate [endoplasmic reticulum] + 0.00020745 prot_P07099 [extracellular] → 12(13)-EpOME [endoplasmic reticulum] + H2O [endoplasmic reticulum]
   Genes: EPHX1

84. (No2)
   2.1786e-05 prot_P20815 [extracellular] + pmet_HMR_2458 [endoplasmic reticulum] → 12(13)-EpOME [endoplasmic reticulum] + H2O [endoplasmic reticulum] + NADP+ [endoplasmic reticulum]
   Genes: CYP3A5

85. (No3)
   2.1786e-05 prot_Q16678 [extracellular] + pmet_HMR_2458 [endoplasmic reticulum] → 12(13)-EpOME [endoplasmic reticulum] + H2O [endoplasmic reticulum] + NADP+ [endoplasmic reticulum]
   Genes: CYP1B1

86. (No4)
   2.1786e-05 prot_Q96SQ9 [extracellular] + pmet_HMR_2458 [endoplasmic reticulum] → 12(13)-EpOME [endoplasmic reticulum] + H2O [endoplasmic reticulum] + NADP+ [endoplasmic reticulum]
   Genes: CYP2S1

87. (No5)
   2.1786e-05 prot_Q9HCS2 [extracellular] + pmet_HMR_2458 [endoplasmic reticulum] → 12(13)-EpOME [endoplasmic reticulum] + H2O [endoplasmic reticulum] + NADP+ [endoplasmic reticulum]
   Genes: CYP4F12

88. (No6)
   1.177e-05 prot_P20813 [extracellular] + pmet_HMR_2458 [endoplasmic reticulum] → 12(13)-EpOME [endoplasmic reticulum] + H2O [endoplasmic reticulum] + NADP+ [endoplasmic reticulum]
   Genes: CYP2B6